One subsystem of Leaf61 (apachecolab/GEM-Generation-Pipeline), a genome-scale metabolic model of an organism or community that the file does not name: 1217 reactions and 521 genes (part 2 of 7).

191. Phosphoribosylaminoimidazole carboxylase, EC 6.3.4.18
   5-amino-1-(5-phospho-D-ribosyl)imidazole + ATP + Bicarbonate → 5-phosphoribosyl-5-carboxyaminoimidazole + ADP + H+ + Phosphate  (cytosol)
   Genes: WP_056137985.1

192. Carboxylic acid dissociation
   H+ + Bicarbonate ⇌ Carbonic acid  (cytosol)
   Genes: none (spontaneous)

193. MCTC_1
   3-Methylbut-2-enoyl-CoA + ATP + Bicarbonate → 3-Methylglutaconyl-CoA + ADP + H+ + Phosphate  (cytosol)
   Genes: WP_082488876.1

194. Beta ureidopropionase
   3-Ureidoisobutyrate + H_2O + 2 H+ → L-3-Amino-isobutanoate + CO_2 + Ammonium  (cytosol)
   Genes: WP_056137558.1

195. Butanesulfonate transport via ABC system (periplasm)
   ATP [cytosol] + Butanesulfonate [periplasm] + H_2O [cytosol] → ADP [cytosol] + Butanesulfonate [cytosol] + H+ [cytosol] + Phosphate [cytosol]
   Genes: WP_056137775.1 or WP_056137777.1 or (WP_056137777.1 and WP_056139686.1) or (WP_056137777.1 and WP_200931106.1) or (WP_056139685.1 and WP_056139686.1) or (WP_056137773.1 and WP_056137775.1 and WP_056137777.1) or (WP_056137777.1 and WP_056139686.1 and WP_200931106.1) or (WP_056139685.1 and WP_056139686.1 and WP_056139689.1) or (WP_056139685.1 and WP_056139686.1 and WP_056146887.1)

196. Butanesulfonate transport via ABC system
   ATP [cytosol] + Butanesulfonate [extracellular space] + H_2O [cytosol] → ADP [cytosol] + Butanesulfonate [cytosol] + H+ [cytosol] + Phosphate [cytosol]
   Genes: WP_056143078.1 and WP_056144381.1

197. FMN dependent monooxygenase  butanesulfonate
   Butanesulfonate + Flavin mononucleotide reduced C17H21N4O9P + O_2 → Butanal + FMN C17H19N4O9P + H_2O + H+ + Sulfite  (cytosol)
   Genes: WP_056139695.1

198. Butanol synthase (NADPH), EC 1.1.1.-, 1.1.1.1, 1.1.1.188, 1.1.1.2, 1.1.1.21
   Butanal + H+ + NADPH → 1-Butanol + NADP+  (cytosol)

199. FMN reductase  NADPH dependent
   FMN C17H19N4O9P + H+ + NADPH → Flavin mononucleotide reduced C17H21N4O9P + NADP+  (cytosol)

200. FMN dependent monooxygenase  ethanesulfonate
   Ethanesulfonate + Flavin mononucleotide reduced C17H21N4O9P + O_2 → Acetaldehyde + FMN C17H19N4O9P + H_2O + H+ + Sulfite  (cytosol)
   Genes: WP_056139695.1

201. Calcium efflux  via ABC system, EC 3.6.3.8
   ATP [cytosol] + Calcium [cytosol] + H_2O [cytosol] → ADP [cytosol] + Calcium [extracellular space] + H+ [cytosol] + Phosphate [cytosol]
   Genes: WP_056146544.1

202. Calcium transport via ABC system (periplasm), EC 3.6.3.8
   ATP [cytosol] + Calcium [periplasm] + H_2O [cytosol] → ADP [cytosol] + Calcium [cytosol] + H+ [cytosol] + Phosphate [cytosol]
   Genes: WP_056146544.1

203. Calcium transport inout via proton antiporter
   Calcium [cytosol] + H+ [extracellular space] → Calcium [extracellular space] + H+ [cytosol]
   Genes: WP_056137544.1

204. Enoyl CoA hydratasealdolase
   Caffeoyl-CoA + H_2O → 3,4-dihydroxybenzaldehyde + Acetyl-CoA  (cytosol)
   Genes: WP_019921254.1

205. Vanillin NAD oxidoreductase  34dhbald
   3,4-dihydroxybenzaldehyde + H_2O + NAD+ → 3,4-Dihydroxybenzoate + 2 H+ + NADH  (cytosol)
   Genes: WP_056145689.1

206. B-ketoacyl synthetase (n-C16:1)
   Acetyl-CoA + 19 H+ + 7 Malonyl CoA + 13 NADPH → 7 CO_2 + 8 CoA + 6 H_2O + Hexadecenoate (n-C16:1) + 13 NADP+  (cytosol)
   Genes: (WP_056139243.1 and WP_056139245.1 and WP_056148586.1) or (WP_056139243.1 and WP_056139245.1 and WP_056145556.1 and WP_056148586.1)

207. N-carbamoylputrescine amidohydrolase
   N-Carbamoylputrescine + 2 H_2O + H+ → Bicarbonate + Ammonium + Putrescine  (cytosol)
   Genes: WP_056142511.1

208. 3,5-cyclic-nucleotide phosphodiesterase
   Cyclic diguanosine monophosphate + H_2O → 5-Phosphoguanylyl(3->5)guanosine + H+  (cytosol)
   Genes: WP_019923037.1 or WP_056138155.1 or WP_056138612.1 or WP_056138680.1 or WP_056138779.1 or WP_056139288.1 or WP_056139765.1 or WP_056140309.1 or WP_056141958.1 or WP_056142355.1 or WP_056144709.1 or WP_056146644.1 or WP_056147009.1 or WP_056147570.1 or WP_229204945.1

209. Linear diguanylate phosphodiesterase
   5-Phosphoguanylyl(3->5)guanosine + H_2O → 2 GMP + H+  (cytosol)
   Genes: WP_056141958.1

210. L-Cysteinylglycine (Cys-Gly) transport via ABC system (periplasm)
   ATP [cytosol] + Cys Gly [periplasm] + H_2O [cytosol] → ADP [cytosol] + Cys Gly [cytosol] + H+ [cytosol] + Phosphate [cytosol]
   Genes: WP_056145678.1

211. T00114b
   ATP [cytosol] + Choline [cytosol] + H_2O [cytosol] → ADP [cytosol] + Choline [extracellular space] + H+ [cytosol] + Phosphate [cytosol]

212. Choline transport via ABC system (periplasm)
   ATP [cytosol] + Choline [periplasm] + H_2O [cytosol] → ADP [cytosol] + Choline [cytosol] + H+ [cytosol] + Phosphate [cytosol]
   Genes: WP_082488540.1

213. Choline transport via proton antiport (periplasm)
   Choline [cytosol] + H+ [periplasm] → Choline [periplasm] + H+ [cytosol]
   Genes: WP_056146013.1

214. Cinnamoyl CoA Hydrolase
   Cinnamoyl CoA + H_2O → Trans-Cinnamate + CoA + H+  (cytosol)

215. Cinnamic acid transport  diffusion  periplasm
   Trans-Cinnamate [cytosol] ⇌ Trans-Cinnamate [periplasm]

216. Cinnamic acid transport  diffusion  extra organism
   Trans-Cinnamate [extracellular space] ⇌ Trans-Cinnamate [periplasm]

217. Carboxymycobactin transport via ABC system  periplasm
   ATP [cytosol] + Iron(III) chelated carboxymycobactin T (R=8 carbon, final carbon is carboxyl group) [periplasm] + H_2O [cytosol] → ADP [cytosol] + Iron(III) chelated carboxymycobactin T (R=8 carbon, final carbon is carboxyl group) [cytosol] + Phosphate [cytosol]
   Genes: WP_056146850.1

218. 4 carboxy 2 hydroxymuconate 6 semialdehyde dehydrogenase, EC 1.1.1.312, 1.2.1.60
   2-Hydroxy-5-carboxymethylmuconate-Semialdehyde + H_2O + NAD+ → 5-Carboxymethyl-2-hydroxymuconate + 2 H+ + NADH  (cytosol)

219. Enoyl CoA hydratasealdolase
   P coumaroyl CoA C30H38N7O18P3S1 + H_2O → 4-Hydroxybenzaldehyde + Acetyl-CoA  (cytosol)
   Genes: WP_019921254.1

220. Acetyl-CoA C-acyltransferase (3-oxovaleryl-CoA)
   Acetyl-CoA + Propanoyl-CoA ⇌ 3-Ocopentanoyl-CoA + CoA  (cytosol)
   Genes: WP_056142885.1

221. D-carnitine transport via ABC system (periplasm)
   ATP [cytosol] + D-Carnitine [periplasm] + H_2O [cytosol] → ADP [cytosol] + D-Carnitine [cytosol] + H+ [cytosol] + Phosphate [cytosol]
   Genes: WP_056147621.1 and WP_056147625.1 and WP_056147628.1

222. L-carnitine/D-carnitine antiporter (periplasm)
   D-Carnitine [cytosol] + L-Carnitine [periplasm] → D-Carnitine [periplasm] + L-Carnitine [cytosol]

223. Carnitine 3 dehydrogenase
   L-Carnitine + NAD+ → 3 dehydrocarnitine + H+ + NADH  (cytosol)

224. 3 oxoacid CoA transferase  Succinyl CoA dehydrocarnitine
   3 dehydrocarnitine + Succinyl-CoA → 3 dehydrocarnitine coenzyme A + Succinate  (cytosol)

225. 3-oxoacid CoA-transferase (Succinyl-CoA: 3-methylbutanoate)
   3-Methylbutanoic acid + Succinyl-CoA ⇌ Isovaleryl-CoA + Succinate  (cytosol)
   Genes: WP_056138830.1

226. Succinate:D-tartrate antiporter (periplasm)
   Succinate [cytosol] + D-tartrate [periplasm] ⇌ Succinate [periplasm] + D-tartrate [cytosol]

227. D(-)-tartrate dehydratase, EC 4.2.1.81
   D-tartrate → H_2O + Oxaloacetate  (cytosol)
   Genes: WP_056145237.1

228. L-carnitine transport via ABC system (periplasm)
   ATP [cytosol] + L-Carnitine [periplasm] + H_2O [cytosol] → ADP [cytosol] + L-Carnitine [cytosol] + H+ [cytosol] + Phosphate [cytosol]
   Genes: WP_082488540.1 or (WP_056147621.1 and WP_056147625.1 and WP_056147628.1)

229. Chromate transport via ABC system (periplasm)
   ATP [cytosol] + Chromate [periplasm] + H_2O [cytosol] → ADP [cytosol] + Chromate [cytosol] + H+ [cytosol] + Phosphate [cytosol]
   Genes: WP_056139222.1 or (WP_056139222.1 and WP_056147947.1) or (WP_056140866.1 and WP_056140868.1 and WP_056140870.1 and WP_056140875.1)

230. Chromate transport out via proton antiport (cytoplasm to periplasm)
   Chromate [cytosol] + H+ [periplasm] → Chromate [periplasm] + H+ [cytosol]
   Genes: WP_056139680.1 and WP_056139682.1

231. Crotonobetaine transport via ABC system (periplasm)
   ATP [cytosol] + Crotonobetaine [periplasm] + H_2O [cytosol] → ADP [cytosol] + Crotonobetaine [cytosol] + H+ [cytosol] + Phosphate [cytosol]
   Genes: WP_056147621.1 and WP_056147625.1 and WP_056147628.1

232. Cronobetaine outward transport (H+ antiport)
   Crotonobetaine [periplasm] + H+ [periplasm] ⇌ Crotonobetaine [cytosol] + H+ [cytosol]
   Genes: WP_056145642.1 or WP_056146425.1

233. Copper (Cu+2) ABC transporter (periplasm), EC 3.6.3.4
   ATP [cytosol] + Copper [cytosol] + H_2O [cytosol] → ADP [cytosol] + Copper [periplasm] + H+ [cytosol] + Phosphate [cytosol]
   Genes: WP_056140298.1

234. Copper (Cu+2) transport via diffusion (extracellular to periplasm)
   Copper [extracellular space] ⇌ Copper [periplasm]
   Genes: WP_056138937.1 or WP_162241442.1

235. D Amino acid dehydrogenase  tyr D
   FAD + H_2O + 2 H+ + D Tyrosine → 3-(4-Hydroxyphenyl)pyruvate + FADH2 + Ammonium  (cytosol)
   Genes: WP_056146178.1

236. D Amino acid dehydrogenase  val D
   FAD + H_2O + 2 H+ + D Valine → 3-Methyl-2-oxobutanoate + FADH2 + Ammonium  (cytosol)
   Genes: WP_056146178.1

237. D Amino acid dehydrogenase  arg D
   D-Arginine + FAD + H_2O → 2-Oxoarginine + FADH2 + Ammonium  (cytosol)
   Genes: WP_056146178.1

238. Oxoarginine decarboxylase, EC 4.1.1.75
   2-Oxoarginine + H+ → CO_2 + 4-Guanidinobutanal  (cytosol)

239. 4 Guanidinobutanoate, EC 1.2.1.54
   4-Guanidinobutanal + H_2O + NAD+ → 4 Guanidinobutanoate + 2 H+ + NADH  (cytosol)
   Genes: WP_056138049.1

240. 4-Guanidinobutanoate amidinohydrolase, EC 3.5.3.7
   4 Guanidinobutanoate + H_2O → 4-Aminobutanoate + Urea  (cytosol)

241. Urease
   H_2O + Urea → CO_2 + 2 Ammonia  (cytosol)
   Genes: WP_019919889.1 and WP_056146067.1 and WP_056146074.1 and WP_056146077.1

242. D Amino acid dehydrogenase  leu D
   FAD + H_2O + 2 H+ + D Leucine → 4-Methyl-2-oxopentanoate + FADH2 + Ammonium  (cytosol)
   Genes: WP_056146178.1

243. D Amino acid dehydrogenase  D met
   FAD + H_2O + D-Methionine → 2-keto-4-methylthiobutyrate + FADH2 + Ammonium  (cytosol)
   Genes: WP_056146178.1

244. D Amino acid dehydrogenase  orn D
   FAD + H_2O + D-Ornithine → 5-Amino-2-oxopentanoate + FADH2 + Ammonium  (cytosol)
   Genes: WP_056146178.1

245. D-alanine transport via ABC peptide transporter
   D-Alanine [periplasm] + ATP [cytosol] + H_2O [cytosol] → ADP [cytosol] + D-Alanine [cytosol] + H+ [cytosol] + Phosphate [cytosol]
   Genes: WP_056140897.1 and WP_056140901.1 and WP_056141002.1 and WP_056144322.1

246. DATP amine hydrolysis (spontaneous)
   DATP + H_2O + H+ → DITP(4-) + Ammonium  (cytosol)
   Genes: none (spontaneous)

247. Diacetylchitobiose-6-phosphate hydrolase
   Diacetylchitobiose-6-phosphate + H_2O → N-Acetyl-D-glucosamine 6-phosphate + N-Acetyl-D-glucosamine  (cytosol)

248. 2,3-dihydroxybenzoylserine hydrolase
   2,3-dihydroxybenzoylserine + H_2O → 2,3-Dihydroxybenzoate + L-Serine  (cytosol)

249. 23dhbsz3 Fe III transport via ABC system periplasm
   ATP [cytosol] + 2-3-dihydroxybenzoylserine trimer-Fe-III [periplasm] + H_2O [cytosol] → ADP [cytosol] + 2-3-dihydroxybenzoylserine trimer-Fe-III [cytosol] + Phosphate [cytosol]

250. Fe(III)-(2,3-dihydroxybenzoylserine)3 reductase via NADPH
   2 2-3-dihydroxybenzoylserine trimer-Fe-III + NADPH → 2 2-3-dihydroxybenzoylserine trimer + 2 Iron (II) + 3 H+ + NADP+  (cytosol)
   Genes: WP_056144277.1

251. 23DHBS polymer hydrolase
   2-3-dihydroxybenzoylserine trimer + H_2O → 2-3-dihydroxybenzoylserine dimer + 2,3-dihydroxybenzoylserine + H+  (cytosol)

252. 23DHBS polymer hydrolase
   2-3-dihydroxybenzoylserine dimer + H_2O → 2 2,3-dihydroxybenzoylserine + H+  (cytosol)

253. Iron(II) transport out via antiport (periplasm)
   Iron (II) [cytosol] + H+ [periplasm] + Potassium [periplasm] → Iron (II) [periplasm] + H+ [cytosol] + Potassium [cytosol]
   Genes: WP_156368729.1 or (WP_056147397.1 and WP_162241431.1)

254. Iron (II) transport via ABC system (GTP) (periplasm)
   Iron (II) [periplasm] + GTP [cytosol] + H_2O [cytosol] → Iron (II) [cytosol] + GDP [cytosol] + H+ [cytosol] + Phosphate [cytosol]
   Genes: WP_056140087.1 or WP_056146846.1

255. Iron (II) transport via ABC system (periplasm)
   ATP [cytosol] + Iron (II) [periplasm] + H_2O [cytosol] → ADP [cytosol] + Iron (II) [cytosol] + H+ [cytosol] + Phosphate [cytosol]
   Genes: WP_026637029.1 or WP_056146846.1

256. Potassium transport via uniport (facilitated diffusion)
   Potassium [extracellular space] ⇌ Potassium [cytosol]
   Genes: WP_229205147.1

257. 1,2-Dihydroxy-1,2-dihydrophenylacetyl-CoA Hydratase/Isomerase/Ketothiolase complex
   1,2-Dihydroxy-1,2-dihydrophenylacetyl-CoA + CoA + 2 H_2O → (3S)-3-Hydroxyadipyl-CoA + Acetyl-CoA + Hydrogen + H+  (cytosol)
   Genes: WP_056137862.1 and WP_056144740.1

258. 3-hydroxyadipyl-CoA dehydrogenase
   (3S)-3-Hydroxyadipyl-CoA → Hydrogen + 3-Oxoadipyl-CoA  (cytosol)
   Genes: WP_056148588.1

259. Hydrogen transport diffusion (periplasm)
   Hydrogen [periplasm] ⇌ Hydrogen [cytosol]
   Genes: none (spontaneous)

260. Phenylacetyl-CoA oxygenase/reductase
   Hydrogen + O_2 + Phenylacetyl-CoA → 1,2-Dihydroxy-1,2-dihydrophenylacetyl-CoA  (cytosol)
   Genes: WP_056137866.1 and WP_056137868.1 and WP_056137870.1 and WP_056138405.1

261. Diaminohydroxyphosphoribosylaminopyrimidine deaminase
   2 5 Diamino 6 hydroxy 4 5 phosphoribosylamino pyrimidine + H_2O → 5-Amino-6-(5'-phosphoribosylamino)uracil + Ammonia  (cytosol)

262. Dipeptide transport via ABC system  gly asp
   ATP [cytosol] + Gly asp L [extracellular space] + H_2O [cytosol] → ADP [cytosol] + Gly asp L [cytosol] + H+ [cytosol] + Phosphate [cytosol]
   Genes: WP_056148279.1

263. Dipeptide transport via ABC system  cgly
   ATP [cytosol] + Cys Gly [extracellular space] + H_2O [cytosol] → ADP [cytosol] + Cys Gly [cytosol] + H+ [cytosol] + Phosphate [cytosol]
   Genes: WP_056148279.1

264. D leucine transport via ABC system  periplasm
   ATP [cytosol] + H_2O [cytosol] + D Leucine [periplasm] → ADP [cytosol] + H+ [cytosol] + D Leucine [cytosol] + Phosphate [cytosol]

265. D Amino acid dehydrogenase
   FAD + H_2O + D-Lysine → 6-Amino-2-oxohexanoate + FADH2 + Ammonium  (cytosol)
   Genes: WP_056146178.1

266. Dimethylglycine dehydrogenase
   N,N-Dimethylglycine + H_2O + NAD+ ⇌ Formaldehyde + H+ + NADH + Sarcosine  (cytosol)
   Genes: WP_056141606.1

267. Formaldehyde extrusion pump
   Formaldehyde [cytosol] + H+ [periplasm] → Formaldehyde [extracellular space] + H+ [cytosol]
   Genes: WP_019919913.1 and WP_056140956.1 and WP_056146137.1

268. Formaldehyde extrusion  pp
   Formaldehyde [cytosol] + H+ [periplasm] → Formaldehyde [periplasm] + H+ [cytosol]
   Genes: WP_056143712.1

269. Sarcosine oxidase  tetrahydrofolate dependent
   O_2 + Sarcosine + 5,6,7,8-Tetrahydrofolate → Glycine + Hydrogen peroxide + 5,10-Methylenetetrahydrofolate  (cytosol)
   Genes: WP_056141551.1

270. Dimethyl sulfone transport via ABC system  periplasm
   ATP [cytosol] + Dimethyl sulfone [periplasm] + H_2O [cytosol] → ADP [cytosol] + Dimethyl sulfone [cytosol] + H+ [cytosol] + Phosphate [cytosol]
   Genes: WP_056137775.1 or (WP_056139685.1 and WP_056139686.1 and WP_056139689.1)

271. FMNH2 dependent dimethylsulfone monooxygenase
   Dimethyl sulfone + 2 Reduced FMN + 2 O_2 → Formaldehyde + 2 FMN C17H19N4O9P + 2 H_2O + 5 H+ + Methanesulfonate  (cytosol)
   Genes: WP_056144403.1

272. Deamino-NAD+ nucleotidohydrolase, EC 3.6.1.22, 3.6.1.9
   Deamino-NAD+ + H_2O → AMP + 2 H+ + Nicotinate D-ribonucleotide  (cytosol)
   Genes: WP_082488650.1 or WP_082488914.1

273. D valine transport via ABC system  periplasm
   ATP [cytosol] + H_2O [cytosol] + D Valine [periplasm] → ADP [cytosol] + H+ [cytosol] + Phosphate [cytosol] + D Valine [cytosol]
   Genes: WP_056140897.1 and WP_056140901.1 and WP_056141002.1 and WP_056144322.1

274. ECHA191
   CoA-24-ene-cholest-4-en-3-one C8 side chain + H_2O ⇌ CoA-24-hydroxy-cholest-4-en-3-one C8 side chain  (cytosol)

275. FADB2
   CoA-24-hydroxy-cholest-4-en-3-one C8 side chain + NAD+ → H+ + NADH + CoA-24-one-cholest-4-en-3-one C8 side chain  (cytosol)

276. MNXR76950
   CoA + CoA-24-one-cholest-4-en-3-one C8 side chain → CoA-cholest-4-en-3-one C5 side chain + Propanoyl-CoA  (cytosol)

277. MNXR87732
   CoA-cholest-4-en-3-one C5 side chain + FAD → CoA-22-ene-cholest-4-en-3-one C5 side chain + FADH2  (cytosol)

278. ECHA192
   CoA-22-ene-cholest-4-en-3-one C5 side chain + H_2O ⇌ CoA-22-hydroxy-cholest-4-en-3-one C5 side chain  (cytosol)

279. FADB3
   CoA-22-hydroxy-cholest-4-en-3-one C5 side chain + NAD+ → H+ + NADH + CoA-22-one-cholest-4-en-3-one C5 side chain  (cytosol)

280. MNXR22325
   CoA + CoA-22-one-cholest-4-en-3-one C5 side chain → Acetyl-CoA + CoA-cholest-4-en-3-one C3 side chain  (cytosol)

281. MNXR87738
   CoA-cholest-4-en-3-one C3 side chain + FAD + H+ → CoA-20-ene-cholest-4-en-3-one C5 side chain + FADH2  (cytosol)

282. ECHA193
   CoA-20-ene-cholest-4-en-3-one C5 side chain + H_2O ⇌ CoA-20-hydroxy-cholest-4-en-3-one C5 side chain  (cytosol)

283. MNXR76960
   CoA-20-hydroxy-cholest-4-en-3-one C5 side chain → Androst-4-ene-3,17-dione + 4 H+ + Propanoyl-CoA  (cytosol)

284. MNXR85993
   Androst-4-ene-3,17-dione + NAD+ → Androsta-1,4-diene-3,17-dione + H+ + NADH  (cytosol)

285. R09860
   Androsta-1,4-diene-3,17-dione + H+ + NADH + O_2 → 9alpha-Hydroxyandrosta-1,4-diene-3,17-dione + H_2O + NAD+  (cytosol)

286. MNXR19078
   9alpha-Hydroxyandrosta-1,4-diene-3,17-dione → Secophenol  (cytosol)

287. MNXR75761
   Secophenol + Reduced FMN + O_2 → 3,4-Dihydroxy-9,10-secoandrosta-1,3,5(10)-triene-9,17-dione + FMN C17H19N4O9P + H_2O  (cytosol)
   Genes: WP_019923811.1

288. R04597
   3,4-Dihydroxy-9,10-secoandrosta-1,3,5(10)-triene-9,17-dione + O_2 → 9,10-disecoandrosta-1(10),2-dien-4-oate  (cytosol)

289. MNXR76953
   9,10-disecoandrosta-1(10),2-dien-4-oate + H_2O → (2Z,4Z)-2-Hydroxyhexa-2,4-dienoic acid + 3-[(3aS,4S,7aS)-7a-Methyl-1,5-dioxo-octahydro-1H-inden-4-yl]propanoic acid  (cytosol)
   Genes: WP_056141673.1

290. R09960
   H_2O + (2Z,4Z)-2-Hydroxyhexa-2,4-dienoic acid → 4-Hydroxy-2-oxohexanoic acid + H+  (cytosol)

291. 4-hydroxy-2-oxopentanoate aldolase(p-xylene), EC 4.1.3.39, 4.1.3.43
   4-Hydroxy-2-oxohexanoic acid → Propanal + Pyruvate  (cytosol)

292. MNXR22341
   ATP + CoA + 3 H+ + 3-[(3aS,4S,7aS)-7a-Methyl-1,5-dioxo-octahydro-1H-inden-4-yl]propanoic acid → AMP + 3-[(3aS,4S,7aS)-7a-Methyl-1,5-dioxo-octahydro-1H-inden-4-yl]propanoyl-CoA; + Diphosphate  (cytosol)
   Genes: WP_056139706.1

293. HIPB
   H+ + 3-[(3aS,4S,7aS)-7a-Methyl-1,5-dioxo-octahydro-1H-inden-4-yl]propanoyl-CoA; + NADH → 5-hydroxy-3-[(3aS,4S,5R,7aS)-7a-methyl-1,5-dioxo-octahydro-1H-inden-4-yl]propanoyl-CoA + NAD+  (cytosol)

294. MNXR87739
   5-hydroxy-3-[(3aS,4S,5R,7aS)-7a-methyl-1,5-dioxo-octahydro-1H-inden-4-yl]propanoyl-CoA + FAD → FADH2 + (2E)-3-[(3aS,4S,5R,7aS)-5-hydroxy-7a-methyl-1-oxo-octahydro-1H-inden-4-yl]prop-2-enoyl-CoA  (cytosol)

295. MNXR84970
   H_2O + (2E)-3-[(3aS,4S,5R,7aS)-5-hydroxy-7a-methyl-1-oxo-octahydro-1H-inden-4-yl]prop-2-enoyl-CoA → 3-[(3aS,4S,5R,7aS)-5-hydroxy-7a-methyl-1-oxo-octahydro-1H-inden-4-yl]-3-hydroxypropanoyl-CoA  (cytosol)

296. MNXR22345
   3-[(3aS,4S,5R,7aS)-5-hydroxy-7a-methyl-1-oxo-octahydro-1H-inden-4-yl]-3-hydroxypropanoyl-CoA + NAD+ → H+ + 3-[(3aS,4S,5R,7aS)-5-hydroxy-7a-methyl-1-oxo-octahydro-1H-inden-4-yl]-3-oxopropanoyl-CoA + NADH  (cytosol)

297. HIAA
   H_2O + 3-[(3aS,4S,5R,7aS)-5-hydroxy-7a-methyl-1-oxo-octahydro-1H-inden-4-yl]-3-oxopropanoyl-CoA → Acetyl-CoA + 3-[(3aS,4S,5R,7aS)-5-hydroxy-7a-methyl-1-oxo-octahydro-1H-indene-4-carboxylate  (cytosol)

298. THIA Transport
   3-[(3aS,4S,5R,7aS)-5-hydroxy-7a-methyl-1-oxo-octahydro-1H-indene-4-carboxylate [extracellular space] ⇌ 3-[(3aS,4S,5R,7aS)-5-hydroxy-7a-methyl-1-oxo-octahydro-1H-indene-4-carboxylate [cytosol]

299. 3 hydroxyacyl CoA dehydratase  3 hydroxyheptanoyl CoA
   H_2O + Hep 2 enoyl CoA ⇌ 3 Hydroxyheptanoyl CoA  (cytosol)
   Genes: WP_056147194.1

300. 3 hydroxyacyl CoA dehydrogenase   3 oxoheptaryl CoA
   3 Hydroxyheptanoyl CoA + NAD+ → 3 oxoheptanoyl CoA + H+ + NADH  (cytosol)
   Genes: WP_056139014.1

301. Acetyl CoA C acyltransferase  3 oxoheptaryl CoA
   3 oxoheptanoyl CoA + CoA → Acetyl-CoA + Pentanoyl-CoA  (cytosol)
   Genes: WP_056142885.1

302. 3R  3 Hydroxyacyl CoANADP oxidoreductase
   3 oxoheptanoyl CoA + H+ + NADPH ⇌ 3 Hydroxyheptanoyl CoA + NADP+  (cytosol)
   Genes: WP_056142476.1

303. 3 hydroxyacyl Coa dehydratase   3R  3 hydroxyheptanoyl CoA
   3 Hydroxyheptanoyl CoA ⇌ H_2O + Hep 2 enoyl CoA  (cytosol)
   Genes: WP_056146552.1

304. 3 hydroxyacyl CoA dehydratase  3 hydroxynonanoyl CoA
   H_2O + Nona 2 enoyl CoA ⇌ 3 Hydroxynonanoyl CoA  (cytosol)
   Genes: WP_056147194.1

305. 3 hydroxyacyl CoA dehydrogenase  3 oxononaryl CoA
   3 Hydroxynonanoyl CoA + NAD+ → 3 Oxononanoyl CoA + H+ + NADH  (cytosol)
   Genes: WP_056139014.1

306. Acetyl CoA C acyltransferase  3 oxononaryl CoA
   3 Oxononanoyl CoA + CoA → Acetyl-CoA + Heptanoyl-COA  (cytosol)
   Genes: WP_056142885.1

307. Acyl CoA dehydrogenase  heptanoyl CoA
   FAD + 2 H+ + Heptanoyl-COA ⇌ FADH2 + Hep 2 enoyl CoA  (cytosol)
   Genes: WP_056145495.1

308. 3R  3 Hydroxyacyl CoANADP oxidoreductase
   3 Oxononanoyl CoA + H+ + NADPH ⇌ 3 Hydroxynonanoyl CoA + NADP+  (cytosol)
   Genes: WP_056142476.1

309. 3 hydroxyacyl Coa dehydratase   3R  3 hydroxynonanoyl CoA
   3 Hydroxynonanoyl CoA ⇌ H_2O + Nona 2 enoyl CoA  (cytosol)
   Genes: WP_056146552.1

310. 3 hydroxyacyl CoA dehydratase  3 hydroxyphenyldecanoyl CoA
   H_2O + Phenyl deca 2 enoyl CoA ⇌ 3 Hydroxyphenyldecanoyl CoA  (cytosol)
   Genes: WP_056147194.1

311. 3 hydroxyacyl CoA dehydrogenase  3 oxophenydecanoyl CoA
   3 Hydroxyphenyldecanoyl CoA + NAD+ → 3 Oxophenyldecanoyl CoA + H+ + NADH  (cytosol)

312. Acetyl CoA C acyltransferase  3 oxophenyldecanoyl CoA
   3 Oxophenyldecanoyl CoA + CoA → Acetyl-CoA + Phenyl Octanoyl CoA Phe C80CoA  (cytosol)

313. Acyl CoA dehydrogenase  Phenyloctanoyl CoA
   FAD + 2 H+ + Phenyl Octanoyl CoA Phe C80CoA ⇌ FADH2 + Phenyl octa 2 enoyl CoA  (cytosol)
   Genes: WP_056145495.1 or WP_056146930.1

314. 3 hydroxyacyl CoA dehydratase  3 hydroxyphenyloctanoyl CoA
   H_2O + Phenyl octa 2 enoyl CoA ⇌ 3 Hydroxyphenyloctanoyl CoA  (cytosol)
   Genes: WP_056147194.1

315. 3 hydroxyacyl CoA dehydrogenase  3 oxophenyoctanoyl CoA
   3 Hydroxyphenyloctanoyl CoA + NAD+ → 3 Oxophenyloctanoyl CoA + H+ + NADH  (cytosol)

316. Acetyl CoA C acyltransferase  3 oxophenyloctanoyl CoA
   3 Oxophenyloctanoyl CoA + CoA → Acetyl-CoA + Phenyl Hexanoyl CoA Phe C160CoA  (cytosol)

317. Acyl CoA dehydrogenase  Phenylhexanoyl CoA
   FAD + 2 H+ + Phenyl Hexanoyl CoA Phe C160CoA ⇌ FADH2 + Phenyl hexa 2 enoyl CoA  (cytosol)
   Genes: WP_056145495.1 or WP_056146930.1

318. 3 hydroxyacyl CoA dehydratase  3 hydroxyphenylhexanoyl CoA
   H_2O + Phenyl hexa 2 enoyl CoA ⇌ 3 Hydroxyphenylhexanoyl CoA  (cytosol)
   Genes: WP_056147194.1

319. 3 hydroxyacyl CoA dehydrogenase  3 oxophenyhexanoyl CoA
   3 Hydroxyphenylhexanoyl CoA + NAD+ → 3 Oxophenylhexanoyl CoA + H+ + NADH  (cytosol)

320. Acetyl CoA C acyltransferase  3 oxophenylhexanoyl CoA
   3 Oxophenylhexanoyl CoA + CoA → Acetyl-CoA + 4 Phenyl butyryl CoA Phe C4CoA  (cytosol)

321. Acyl CoA dehydrogenase  Phenylbutyryl CoA
   FAD + 2 H+ + 4 Phenyl butyryl CoA Phe C4CoA ⇌ FADH2 + 4 Phenyl but 2 enoyl CoA  (cytosol)
   Genes: WP_056145495.1 or WP_056146930.1

322. 3 hydroxyacyl CoA dehydratase  3 hydroxyphenylbutyryl CoA
   H_2O + 4 Phenyl but 2 enoyl CoA ⇌ 3 Hydroxyphenylbutanoyl CoA  (cytosol)
   Genes: WP_056147194.1

323. 3 hydroxyacyl CoA dehydrogenase  3 oxophenybutyryl CoA
   3 Hydroxyphenylbutanoyl CoA + NAD+ → 3 Oxophenylbutanoyl CoA + H+ + NADH  (cytosol)

324. Acetyl CoA C acyltransferase  3 oxophenylbutyryl CoA
   3 Oxophenylbutanoyl CoA + CoA → Acetyl-CoA + Phenylacetyl-CoA  (cytosol)

325. Ring 1,2-phenylacetyl-CoA epoxidase (NADPH)
   H+ + NADPH + O_2 + Phenylacetyl-CoA → H_2O + NADP+ + Ring 1,2-epoxyphenylacetyl-CoA  (cytosol)
   Genes: (WP_056137866.1 and WP_056137868.1 and WP_056137870.1 and WP_056138405.1) or (WP_056137864.1 and WP_056137866.1 and WP_056137868.1 and WP_056137870.1 and WP_056138405.1)

326. 3 hydroxyacyl CoA dehydratase  3 hydroxyphenylnonanoyl CoA
   H_2O + Phenyl nona 2 enoyl CoA ⇌ 3 Hydroxyphenylnonanoyl CoA  (cytosol)
   Genes: WP_056147194.1

327. 3 hydroxyacyl CoA dehydrogenase  3 oxophenynonanoyl CoA
   3 Hydroxyphenylnonanoyl CoA + NAD+ → 3 Oxophenylnonanoyl CoA + H+ + NADH  (cytosol)

328. Acetyl CoA C acyltransferase  3 oxophenylnonanoyl CoA
   3 Oxophenylnonanoyl CoA + CoA → Acetyl-CoA + Phenyl Heptanoyl CoA Phe C70CoA  (cytosol)

329. Acyl CoA dehydrogenase  Phenylheptanoyl CoA
   FAD + 2 H+ + Phenyl Heptanoyl CoA Phe C70CoA ⇌ FADH2 + Phenyl hepta 2 enoyl CoA  (cytosol)
   Genes: WP_056145495.1 or WP_056146930.1

330. 3 hydroxyacyl CoA dehydratase  3 hydroxyphenylheptanoyl CoA
   H_2O + Phenyl hepta 2 enoyl CoA ⇌ 3 Hydroxyphenylheptanoyl CoA  (cytosol)
   Genes: WP_056147194.1

331. 3 hydroxyacyl CoA dehydrogenase  3 oxophenyheptanoyl CoA
   3 Hydroxyphenylheptanoyl CoA + NAD+ → 3 Oxophenylheptanoyl CoA + H+ + NADH  (cytosol)

332. Acetyl CoA C acyltransferase  3 oxophenylheptanoyl CoA
   3 Oxophenylheptanoyl CoA + CoA → Acetyl-CoA + Phenyl Pentanoyl CoA Phe C50CoA  (cytosol)

333. Acyl CoA dehydrogenase  Phenylpentanoyl CoA
   FAD + 2 H+ + Phenyl Pentanoyl CoA Phe C50CoA ⇌ FADH2 + Phenyl pent 2 enoyl CoA  (cytosol)
   Genes: WP_056145495.1 or WP_056146930.1

334. 3 hydroxyacyl CoA dehydratase  3 hydroxyphenylpentanoyl CoA
   H_2O + Phenyl pent 2 enoyl CoA ⇌ 3 Hydroxyphenylpentanoyl CoA  (cytosol)
   Genes: WP_056147194.1

335. 3 hydroxyacyl CoA dehydrogenase  3 oxophenypentanoyl CoA
   3 Hydroxyphenylpentanoyl CoA + NAD+ → 3 Oxophenylpentanoyl CoA + H+ + NADH  (cytosol)

336. Acetyl CoA C acyltransferase  3 oxophenylpentaoyl CoA
   3 Oxophenylpentanoyl CoA + CoA → Acetyl-CoA + 3 Phenyl propionyl CoA Phe C30 CoA  (cytosol)

337. Acyl CoA dehydrogenase  Phenylpropionyl CoA
   FAD + 2 H+ + 3 Phenyl propionyl CoA Phe C30 CoA ⇌ Cinnamoyl CoA + FADH2  (cytosol)
   Genes: WP_056145495.1 or WP_056146930.1

338. R  Hydroxyacyl CoANADP oxidoreductase
   3 Oxophenylpentanoyl CoA + H+ + NADPH ⇌ 3 Hydroxyphenylpentanoyl CoA + NADP+  (cytosol)
   Genes: WP_056142476.1

339. 3 hydroxyacyl Coa dehydratase   3R  3 hydroxyphenylpentanoyl CoA
   3 Hydroxyphenylpentanoyl CoA ⇌ H_2O + Phenyl pent 2 enoyl CoA  (cytosol)
   Genes: WP_056146552.1

340. 3 hydroxyacyl CoA dehydratase  3 hydroxy 6 acetylthiohexanoyl CoA
   6 acetylthiohex 2 enoyl CoA + H_2O ⇌ 3 Hydroxy 6 acetylthiohexanoyl CoA  (cytosol)
   Genes: WP_056147194.1

341. 3 hydroxyacyl CoA dehydrogenase  3 oxo 6acetylthiohexanoyl CoA
   3 Hydroxy 6 acetylthiohexanoyl CoA + NAD+ → 3 Oxo 6 acetylthiohexanoyl CoA + H+ + NADH  (cytosol)
   Genes: WP_056139014.1

342. Acetyl CoA C acyltransferase  3 oxo 6 acetylthiohexanoyl CoA
   3 Oxo 6 acetylthiohexanoyl CoA + CoA → 4 Acetylthiobutanoyl CoA + Acetyl-CoA  (cytosol)
   Genes: WP_056142885.1

343. Acyl CoA dehydrogenase  4 acetylthiobutanoyl CoA
   4 Acetylthiobutanoyl CoA + FAD + 2 H+ ⇌ 4 acetylthiobut 2 enoyl CoA + FADH2  (cytosol)
   Genes: WP_056145495.1

344. 3 hydroxyacyl CoA dehydratase  3 hydroxy 4 acetylthiobutanoyl CoA
   4 acetylthiobut 2 enoyl CoA + H_2O ⇌ 3 Hydroxy 4 acetylthiobutanyl CoA  (cytosol)
   Genes: WP_056147194.1

345. 3 Hydroxy 4 Acetylthiobutanoyl CoA Hydrolase
   3 Hydroxy 4 acetylthiobutanyl CoA + H_2O → 3 Hydroxy 4 acetylthiobutanoic acid + CoA + H+  (cytosol)

346. S 3 Hydroxyacetylthio acid transport diffusion C40   periplasm
   3 Hydroxy 4 acetylthiobutanoic acid [periplasm] ⇌ 3 Hydroxy 4 acetylthiobutanoic acid [cytosol]

347. R  Hydroxyacyl CoANADP oxidoreductase
   3 Oxo 6 acetylthiohexanoyl CoA + H+ + NADPH ⇌ 3 Hydroxy 6 acetylthiohexanoyl CoA + NADP+  (cytosol)
   Genes: WP_056142476.1

348. 3 hydroxyacyl Coa dehydratase   3R  3 hydroxy 6 acetylthiohexanoyl CoA
   3 Hydroxy 6 acetylthiohexanoyl CoA ⇌ 6 acetylthiohex 2 enoyl CoA + H_2O  (cytosol)
   Genes: WP_056146552.1

349. Acyl CoA dehydrogenase  6 acetylthiohexanoyl CoA
   6 Acetylthiohexanoyl CoA + FAD + 2 H+ ⇌ 6 acetylthiohex 2 enoyl CoA + FADH2  (cytosol)
   Genes: WP_056145495.1

350. 3 hydroxyacyl CoA dehydratase  3 hydroxy  11Z  octadecenyl CoA
   3 hydroxy 11Z octadecenyl CoA ⇌ H_2O + Trans cis octadeca 2 11 dienoyl CoA  (cytosol)
   Genes: WP_056147194.1

351. 3 hydroxyacyl CoA dehydratase  3 hydroxy  9Z  hexadecenyl CoA
   S 3 hydroxy 9Z hexadecenyl CoA ⇌ H_2O + (E)-hexadec-2-enoyl-CoA  (cytosol)
   Genes: WP_056147194.1

352. 3 hydroxyacyl CoA dehydratase  3 hydroxy  7Z  tetradecenyl CoA
   S 3 hydroxy 7Z tetradecenyl CoA ⇌ H_2O + Trans cis tetradeca 2 7 dienoyl CoA  (cytosol)
   Genes: WP_056147194.1

353. 3 hydroxyacyl CoA dehydratase  3 hydroxy  5Z  dodedecenyl CoA
   S 3 hydroxy 5Z dodedecenyl CoA ⇌ Trans cis dodedeca 2 5 dienoyl CoA + H_2O  (cytosol)
   Genes: WP_056147194.1

354. Acyl CoA dehydrogenase  cis dodedec 5 enoyl CoA  C121d5
   Cis dodedec 5 enoyl CoA + FAD + H+ ⇌ Trans cis dodedeca 2 5 dienoyl CoA + FADH2  (cytosol)
   Genes: WP_056145495.1

355. 3 hydroxyacyl CoA dehydratase  3 hydroxy  9Z  octadecenyl CoA
   S 3 hydroxy 9Z octadecenyl CoA ⇌ H_2O + Trans cis octadeca 2 9 dienoyl CoA  (cytosol)
   Genes: WP_056147194.1

356. 3 hydroxyacyl CoA dehydratase  3 hydroxy  7Z  hexadecenyl CoA
   S 3 hydroxy 7Z hexadecenyl CoA ⇌ H_2O + Trans cis hexadeca 2 7 dienoyl CoA  (cytosol)
   Genes: WP_056147194.1

357. 3 hydroxyacyl CoA dehydratase  3 hydroxy  5Z  tetradecenyl CoA
   3-hydroxy-(5Z)-dodecenoyl-CoA ⇌ H_2O + Trans cis tetradeca 2 5 dienoyl CoA  (cytosol)
   Genes: WP_056147194.1

358. 3 hydroxyacyl CoA dehydratase  3 hydroxy  6Z  octadecenyl CoA
   S 3 hydroxy 6Z octadecenyl CoA ⇌ H_2O + Trans cis octadeca 2 6 dienoyl CoA  (cytosol)
   Genes: WP_056147194.1

359. 3 hydroxyacyl CoA dehydratase  3 hydroxy  4Z  hexadecenyl CoA
   S 3 hydroxy 4Z hexadecenyl CoA ⇌ H_2O + Trans cis hexadeca 2 4 dienoyl CoA  (cytosol)
   Genes: WP_056147194.1

360. 3 hydroxyacyl CoA dehydratase  3 hydroxy  9Z 12Z  octadec dienyl CoA
   S 3 hydroxy 9Z 12Z octadecedienyl CoA ⇌ H_2O + Trans cis cis octadeca 2 9 12 trienoyl CoA  (cytosol)
   Genes: WP_056147194.1

361. 3 hydroxyacyl CoA dehydratase  3 hydroxy  7Z 10Z  hexadec dienyl CoA
   3-hydroxy-(7Z,10Z)-hexadecadienoyl-CoA ⇌ H_2O + Trans cis cis hexadeca 2 7 10 trienoyl CoA  (cytosol)
   Genes: WP_056147194.1

362. 3 hydroxyacyl CoA dehydratase  3 hydroxy  5Z 8Z  tetradec dienyl CoA
   S 3 hydroxy 5Z 8Z tetradecedienyl CoA ⇌ H_2O + Trans cis cis tetradec 2 5 8 trienoyl CoA  (cytosol)
   Genes: WP_056147194.1

363. 3 hydroxyacyl CoA dehydratase  3 hydroxy  6Z  dodedecenyl CoA
   S 3 hydroxy 6Z dodedecenyl CoA ⇌ Trans cis dodedec 2 6 dienoyl CoA + H_2O  (cytosol)
   Genes: WP_056147194.1

364. 3 hydroxyacyl CoA dehydratase  3 hydroxy  4Z  decenyl CoA
   3 Hydroxy 4Z decenoyl CoA ⇌ 2 trans 4 cis decadienoyl CoA + H_2O  (cytosol)
   Genes: WP_056147194.1

365. 2 4 dienoyl CoA reductase
   2 trans 4 cis decadienoyl CoA + H+ + NADPH → Trans-Dec-2-enoyl-CoA + NADP+  (cytosol)
   Genes: WP_056142472.1

366. Acyl CoA dehydrogenase  decanoyl CoA, EC 1.3.99.3
   Decanoyl CoA + NAD+ ⇌ Trans-Dec-2-enoyl-CoA + H+ + NADH  (cytosol)
   Genes: WP_056139032.1

367. Acyl CoA dehydrogenase  4 cis decenoyl CoA
   4 cis decenoyl CoA + FAD + 2 H+ ⇌ 2 trans 4 cis decadienoyl CoA + FADH2  (cytosol)
   Genes: WP_056145495.1

368. 3 hydroxyacyl Coa dehydratase   R  3 hydroxy  4Z  decenyl CoA
   3 Hydroxy 4Z decenoyl CoA ⇌ 2 trans 4 cis decadienoyl CoA + H_2O  (cytosol)

369. 3 hydroxyacyl CoA dehydratase  3 hydroxydodecanoyl CoA, EC 4.2.1.17, 4.2.1.74
   (S)-3-Hydroxydodecanoyl-CoA ⇌ H_2O + Trans Dodec 2 enoyl CoA  (cytosol)
   Genes: WP_056143351.1

370. 3-hydroxyacyl-CoA dehydratase (3-hydroxyoctadecanoyl-CoA), EC 4.2.1.134, 4.2.1.17
   (S)-3-Hydroxyoctadecanoyl-CoA ⇌ H_2O + Trans-Octadec-2-enoyl-CoA  (cytosol)
   Genes: WP_056139030.1 or WP_056143351.1 or WP_056147194.1 or WP_056148588.1

371. Ethanesulfonate transport via ABC system (periplasm)
   ATP [cytosol] + Ethanesulfonate [periplasm] + H_2O [cytosol] → ADP [cytosol] + Ethanesulfonate [cytosol] + H+ [cytosol] + Phosphate [cytosol]
   Genes: WP_056137775.1 or WP_056137777.1 or (WP_056137777.1 and WP_056139686.1) or (WP_056137777.1 and WP_200931106.1) or (WP_056139685.1 and WP_056139686.1) or (WP_056137773.1 and WP_056137775.1 and WP_056137777.1) or (WP_056137777.1 and WP_056139686.1 and WP_200931106.1) or (WP_056139685.1 and WP_056139686.1 and WP_056139689.1) or (WP_056139685.1 and WP_056139686.1 and WP_056146887.1)

372. Ethanesulfonate transport via ABC system
   ATP [cytosol] + Ethanesulfonate [extracellular space] + H_2O [cytosol] → ADP [cytosol] + Ethanesulfonate [cytosol] + H+ [cytosol] + Phosphate [cytosol]
   Genes: WP_056143078.1 and WP_056144381.1

373. D-fructose 1-phosphate phosphatase
   D-Fructose 1-phosphate + H_2O → D-Fructose + Phosphate  (cytosol)
   Genes: WP_056148644.1

374. D-fructose 6-phosphate phosphatase
   D-Fructose 6-phosphate + H_2O → D-Fructose + Phosphate  (cytosol)
   Genes: WP_056148644.1

375. Fatty-acyl-ACP hydrolase, EC 3.1.2.21
   Dodecanoyl-ACP (n-C12:0ACP) + H_2O → Acyl carrier protein + Dodecanoate (n-C12:0) + H+  (cytosol)
   Genes: WP_056146597.1

376. 3 Hydroxyacyl ACPCoA Transacylase
   (R)-3-Hydroxyoctanoyl-[acyl-carrier protein] + CoA ⇌ Acyl carrier protein + (R)-Hydroxyoctanoyl-CoA  (cytosol)

377. Acyl-[acyl-carrier-protein] synthetase  (n-C16:1)
   Acyl carrier protein + ATP + Hexadecenoate (n-C16:1) → AMP + Cis-hexadec-9-enoyl-[acyl-carrier protein] (n-C16:1) + Diphosphate  (cytosol)
   Genes: WP_008449912.1 or WP_056142303.1

378. 2 acyl acyl carrier protein glycerophospho glycerol acyltransferase  n C160
   2-Acyl-sn-glycero-3-phosphoglycerol (n-C16:1) + Cis-hexadec-9-enoyl-[acyl-carrier protein] (n-C16:1) → Acyl carrier protein + Phosphatidylglycerol (dihexadec-9-enoyl, n-C16:1)  (cytosol)
   Genes: WP_056139536.1

379. Acyl-[acyl-carrier-protein] synthetase  (n-C8:0), EC 6.2.1.
   Acyl carrier protein + ATP + Octanoate (n-C8:0) → AMP + Octanoyl-ACP (n-C8:0ACP) + Diphosphate  (cytosol)
   Genes: WP_008449912.1 or WP_056142303.1

Subsystem: G